Path2Models BMID000000141761: Pentose phosphate pathway
Organism: Sulfuricurvum kujiense (strain ATCC BAA-921 / DSM 16994 / JCM 11577 / YK-1)
13 reactions and 22 genes.
The model assigns no subsystems; reactions are grouped by the KEGG pathway of their KEGG reaction, so a group may be only a fragment of its pathway. Arrows are two-way because the pipeline did not curate directions.

1. D-fructose-1,6-bisphosphate D-glyceraldehyde-3-phosphate-lyase (glycerone-phosphate-forming) (MNXR2184_i), EC 4.1.2.13
   D-fructofuranose 1,6-bisphosphate(4-) <=> D-glyceraldehyde 3-phosphate + glycerone phosphate  (intracellular)
   Genes: Sulku_0633 or MetaCyc_GHTQ_647_MONOMER

2. Sedoheptulose-7-phosphate:D-glyceraldehyde-3-phosphate glycolaldehyde transferase (MNXR56324_i), EC 2.2.1.1
   sedoheptulose 7-phosphate(2-) + D-glyceraldehyde 3-phosphate <=> D-xylulose 5-phosphate(2-) + D-ribose 5-phosphate  (intracellular)
   Genes: Sulku_2285 or MetaCyc_GHTQ_2336_MONOMER

3. ATP:D-ribose-5-phosphate diphosphotransferase (MNXR55861_i), EC 2.7.6.1
   H(+) + AMP + 5-phosphoribosyl diphosphate <=> ATP + D-ribose 5-phosphate  (intracellular)
   Genes: Sulku_0374 or MetaCyc_GHTQ_386_MONOMER

4. D-ribose-5-phosphate aldose-ketose-isomerase (MNXR55894_i), EC 5.3.1.20, 5.3.1.6
   D-ribulose 5-phosphate(2-) <=> D-ribose 5-phosphate  (intracellular)
   Genes: Sulku_1563 or MetaCyc_GHTQ_1595_MONOMER

5. D-Ribose 1,5-phosphomutase (MNXR55844_i), EC 5.4.2.2, 5.4.2.7
   alpha-D-ribose 1-phosphate(2-) <=> D-ribose 5-phosphate  (intracellular)
   Genes: Sulku_2078

6. D-Ribulose-5-phosphate 3-epimerase (MNXR4653_i), EC 5.1.3.1
   D-xylulose 5-phosphate(2-) <=> D-ribulose 5-phosphate(2-)  (intracellular)
   Genes: Sulku_0369 or MetaCyc_GHTQ_381_MONOMER

7. D-Fructose 6-phosphate:D-glyceraldehyde-3-phosphate glycolaldehyde transferase (MNXR35646_i), EC 2.2.1.1
   D-xylulose 5-phosphate(2-) + D-erythrose 4-phosphate(2-) <=> D-glyceraldehyde 3-phosphate + beta-D-fructofuranose 6-phosphate(2-)  (intracellular)
   Genes: Sulku_2285 or MetaCyc_GHTQ_2336_MONOMER

8. sedoheptulose-7-phosphate:D-glyceraldehyde-3-phosphate glyceronetransferase (MNXR35645_i), EC 2.2.1.2
   D-erythrose 4-phosphate(2-) + beta-D-fructofuranose 6-phosphate(2-) <=> sedoheptulose 7-phosphate(2-) + D-glyceraldehyde 3-phosphate  (intracellular)
   Genes: Sulku_1927 or MetaCyc_GHTQ_1962_MONOMER

9. ATP:D-fructose-6-phosphate 1-phosphotransferase (MNXR39694_i), EC 2.7.1.11
   H(+) + D-fructofuranose 1,6-bisphosphate(4-) + ADP <=> ATP + beta-D-fructofuranose 6-phosphate(2-)  (intracellular)
   Genes: Sulku_1881 or Sulku_1411 or MetaCyc_GHTQ_1915_MONOMER

10. D-Fructose-1,6-bisphosphate 1-phosphohydrolase (MNXR39683_i), EC 3.1.3.11
   H2O + D-fructofuranose 1,6-bisphosphate(4-) <=> beta-D-fructofuranose 6-phosphate(2-) + phosphate  (intracellular)
   Genes: Sulku_1411 or Sulku_1881 or MetaCyc_GHTQ_1442_MONOMER

11. alpha-D-Glucose 6-phosphate ketol-isomerase (MNXR35757_i), EC 5.3.1.9
   beta-D-fructofuranose 6-phosphate(2-) <=> alpha-D-glucose 6-phosphate(2-)  (intracellular)
   Genes: Sulku_1181 or Sulku_1271 or MetaCyc_GHTQ_1207_MONOMER or MetaCyc_GHTQ_1301_MONOMER

12. alpha-D-Glucose 6-phosphate ketol-isomerase (MNXR6501_i), EC 5.1.3.15, 5.3.1.9
   alpha-D-glucose 6-phosphate(2-) <=> beta-D-glucose 6-phosphate(2-)  (intracellular)
   Genes: Sulku_1181 or Sulku_1271 or Sulku_0830

13. ADP:D-fructose-6-phosphate 1-phosphotransferase (MNXR39702_i), EC 2.7.1.146
   H(+) + AMP + D-fructofuranose 1,6-bisphosphate(4-) <=> ADP + beta-D-fructofuranose 6-phosphate(2-)  (intracellular)
   Genes: Sulku_1411 or Sulku_1881

Genes: Sulku_0633, MetaCyc_GHTQ_647_MONOMER, Sulku_1881, Sulku_1411, MetaCyc_GHTQ_1915_MONOMER, MetaCyc_GHTQ_1442_MONOMER, Sulku_1181, Sulku_1271, MetaCyc_GHTQ_1207_MONOMER, MetaCyc_GHTQ_1301_MONOMER, Sulku_0830, Sulku_0374, MetaCyc_GHTQ_386_MONOMER, Sulku_2285, MetaCyc_GHTQ_2336_MONOMER, Sulku_1563, MetaCyc_GHTQ_1595_MONOMER, Sulku_0369, MetaCyc_GHTQ_381_MONOMER, Sulku_1927, MetaCyc_GHTQ_1962_MONOMER, Sulku_2078